Peptidoglycan biosynthesis in an organism or community that the file does not name
Subsystem of 2014_08_21_two_models (marichards/methanococcus), a genome-scale metabolic model of an organism or community that the file does not name. It holds 4 reactions and 4 genes.
The model file names no subsystems; reactions are grouped by the subsystem or pathway that their identifiers have in BiGG, VMH, KEGG or MetaCyc, so a group may be only a fragment of its pathway.

reaction | equation | compartment | EC | gene rule | PMID
rxn03407_c0: Undecaprenyl-diphospho-N-acetylmuramoyl-(N-acetylglucosamine)- | ATP + NH3 + Undecaprenyl-diphospho-N-acetylmuramoyl-N-acetylglucosamine-L-alanyl-gamma-D-glutamyl-L-lysyl-D-alanyl-D-alanine => H + Phosphate + ADP + Undecaprenyl-diphospho-N-acetylmuramoyl-N-acetylglucosamine-L-alanyl-D-isoglutaminyl-L-lysyl-D-alanyl-D-alanine | cytosol | 6.3.5.- | mmp1206 | -
rxn03901_c0: Undecaprenyl-diphosphate phosphohydrolase | H2O + Bactoprenyl_diphosphate => H + Phosphate + Undecaprenylphosphate | cytosol | 3.6.1.27 | mmp1144 | -
rxn03904_c0: UDPMurAc(oyl-L-Ala-D-gamma-Glu-L-Lys-D-Ala-D-Ala):undecaprenyl- | Undecaprenylphosphate + UDP-N-acetylmuramoyl-L-alanyl-D-glutamyl-6-carboxy-L-lysyl-D-alanyl-_D-alanine => UMP + Undecaprenyl-diphospho-N-acetylmuramoyl-L-alanyl-D-glutamyl-meso-2-6-diaminopimeloyl-D-alanyl-D-alanine | cytosol | 2.7.8.13 | mmp1423 | -
rxn03408_c0: UDP-N-acetylglucosamine-N-acetylmuramyl-(pentapeptide)pyrophosphoryl-undecaprenol N-acetylglucosamine transferase | UDP-N-acetylglucosamine + Undecaprenyl-diphospho-N-acetylmuramoyl-L-alanyl-D-glutamyl-meso-2-6-diaminopimeloyl-D-alanyl-D-alanine => UDP + Undecaprenyl-diphospho-N-acetylmuramoyl-N-acetylglucosamine-L-ala-D-glu-meso-2-6-diaminopimeloyl-D-ala-D-ala | cytosol | 2.4.1.227 | mmp0403 | -

Genes: mmp1206, mmp1144, mmp0403, mmp1423